De Novo Triacylglycerol Biosynthesis TG(10:0/14:0/17:0) (SMP0026740, PW027615)

Organism: Homo sapiens
Category: Metabolite Pathway / Metabolic

Reactions and transport
1. NADH + Dihydroxyacetone phosphate + Hydrogen Ion => NAD + Glycerol 3-phosphate; catalyst: Glycerol-3-phosphate dehydrogenase [NAD(+)], cytoplasmic (GPD1)
2. Decanoyl-CoA + Glycerol 3-phosphate => Coenzyme A + LPA(10:0/0:0); catalyst: Glycerol-3-phosphate acyltransferase 1, mitochondrial (GPAM)
3. LPA(10:0/0:0) + Tetradecanoyl-CoA => Coenzyme A + PA(10:0/14:0); catalyst: 1-acyl-sn-glycerol-3-phosphate acyltransferase alpha (AGPAT1)
4. PA(10:0/14:0) + Water => DG(10:0/14:0/0:0) + Phosphate; catalyst: Phosphatidate phosphatase LPIN1 (LPIN1)
5. Heptadecanoyl-CoA + DG(10:0/14:0/0:0) => Coenzyme A + TG(10:0/14:0/17:0); catalyst: Diacylglycerol O-acyltransferase 1 (DGAT1)

Linked pathways
Glycolysis via Dihydroxyacetone phosphate

Proteins
Glycerol-3-phosphate acyltransferase 1, mitochondrial (GPAM, Q9HCL2); Glycerol-3-phosphate dehydrogenase [NAD(+)], cytoplasmic (GPD1, P21695); 1-acyl-sn-glycerol-3-phosphate acyltransferase alpha (AGPAT1, Q99943); Diacylglycerol O-acyltransferase 1 (DGAT1, O75907); Phosphatidate phosphatase LPIN1 (LPIN1, Q14693)

Metabolites
Coenzyme A; DG(10:0/14:0/0:0); Decanoyl-CoA; Dihydroxyacetone phosphate; Glycerol 3-phosphate; Heptadecanoyl-CoA; Hydrogen Ion; LPA(10:0/0:0); NAD; NADH; PA(10:0/14:0); Phosphate; TG(10:0/14:0/17:0); Tetradecanoyl-CoA; Water

Description
A triglyceride (TG, triacylglycerol, TAG, or triacylglyceride) is an ester derived from glycerol and three fatty acids. Triglycerides are the main constituents of body fat in humans and other animals, as well as vegetable fat. They are also present in the blood to enable the bidirectional transference of adipose fat and blood glucose from the liver, and are a major component of human skin oils. (Wikipedia) De novo biosynthesis of triglycerides is also known as the phosphatidic acid pathway, and it is mainly associated with the liver and adipose tissue. All membrane-localized enzymes are coloured dark green in the image. First, dihydroxyacetone phosphate (or glycerone phosphate) from glycolysis is used by the cytosolic enzyme glycerol-3-phosphate dehydrogenase [NAD(+)] to synthesize sn-glycerol 3-phosphate. Second, the mitochondrial outer membrane enzyme glycerol-3-phosphate acyltransferase esterifies an acyl-group to the sn-1 position of sn-glycerol 3-phosphate to form 1-acyl-sn-glycerol 3-phosphate (lysophosphatidic acid or LPA). The next three steps are localized to the endoplasmic reticulum membrane. The enzyme 1-acyl-sn-glycerol-3-phosphate acyltransferase converts LPA into phosphatidic acid (1,2-diacyl-sn-glycerol 3-phosphate) by esterifying an acyl-group to the sn-2 position of the glycerol backbone. Next, magnesium-dependent phosphatidate phosphatase catalyzes the conversion of phosphatidic acid into diacylglycerol. Last, the enzyme diacylglycerol O-acyltransferase synthesizes triacylglycerol from diacylglycerol and a fatty acyl-CoA.

References
PMID 18238778, PMID 21873652, PMID 16214399, PMID 8944226, PMID 24549054, PMID 7772607, PMID 14702039, PMID 17974005